One subsystem of bin_019 (David-Lee86/min-com-choc), a genome-scale metabolic model of an organism or community that the file does not name: 3 reactions and 7 genes.

1. RXN-14188
   5-hydroxy-CTP + H2O => 5-hydroxy-CMP + diphosphate + H+  (cytosol)

2. nucleoside-triphosphate diphosphatase
   dCTP + H2O => H+ + dCMP + diphosphate  (cytosol)
   Genes: (bin_019_contig1_8453_10273_+) or (bin_019_contig8_22160_22966_-) or (bin_019_contig24_6742_7323_+) or (bin_019_contig16_135943_136767_-) or (bin_019_contig8_189558_190157_+) or (bin_019_contig14_71972_72565_-) or (bin_019_contig20_223898_224488_+)

3. nucleoside-triphosphate diphosphatase
   dUTP + H2O => H+ + dUMP + diphosphate  (cytosol)
   Genes: (bin_019_contig1_8453_10273_+) or (bin_019_contig8_22160_22966_-) or (bin_019_contig24_6742_7323_+) or (bin_019_contig16_135943_136767_-) or (bin_019_contig8_189558_190157_+) or (bin_019_contig14_71972_72565_-) or (bin_019_contig20_223898_224488_+)

Subsystem: pyrimidine deoxyribonucleotides dephosphorylation